Pantothenate and CoA biosynthesis in Pseudomonas mendocina (strain ymp)
Subsystem of Path2Models BMID000000140795, a genome-scale metabolic model of Pseudomonas mendocina (strain ymp). It holds 19 reactions and 31 genes.
The model assigns no subsystems; reactions are grouped by the KEGG pathway of their KEGG reaction, so a group may be only a fragment of its pathway. Arrows are two-way because the pipeline did not curate directions.

1. pyruvate:pyruvate acetaldehydetransferase (decarboxylating) (MNXR392_i), EC 2.2.1.6, 4.1.3.18
   H(+) + 2 pyruvate <-> CO(2) + 2-acetyllactate  (intracellular)
   Genes: Pmen_1006 or Pmen_1007 or Pmen_1795 or MetaCyc_GHR6_1011_MONOMER or MetaCyc_GHR6_1012_MONOMER

2. 2,3-Dihydroxy-3-methylbutanoate:NADP+ oxidoreductase (isomerizing) (MNXR3145_i), EC 1.1.1.86
   H(+) + 2-acetyllactate + NADPH <-> NADP(+) + 2,3-dihydroxy-3-methylbutanoate  (intracellular)
   Genes: Pmen_1009 or MetaCyc_GHR6_1014_MONOMER

3. 2,3-Dihydroxy-3-methylbutanoate hydro-lyase (MNXR1535_i), EC 4.2.1.9
   2,3-dihydroxy-3-methylbutanoate <-> H2O + 3-methyl-2-oxobutanoate  (intracellular)
   Genes: Pmen_4205 or MetaCyc_GHR6_4278_MONOMER

4. L-Valine:2-oxoglutarate aminotransferase (MNXR32586_i), EC 2.6.1.42, 2.6.1.6
   3-methyl-2-oxobutanoate + L-glutamate <-> L-valine zwitterion + 2-oxoglutarate  (intracellular)
   Genes: Pmen_0578 or Pmen_2522 or Pmen_2875 or Pmen_3248 or MetaCyc_GHR6_578_MONOMER

5. 5,10-Methylenetetrahydrofolate:3-methyl-2-oxobutanoate hydroxymethyltransferase (MNXR3626_i), EC 2.1.2.11
   (6R)-5,10-methylenetetrahydrofolate + H2O + 3-methyl-2-oxobutanoate <-> (6S)-5,6,7,8-tetrahydrofolate + 2-dehydropantoate  (intracellular)
   Genes: Pmen_3592 or MetaCyc_GHR6_3653_MONOMER

6. (R)-Pantoate:NADP+ 2-oxidoreductase (MNXR1788_i), EC 1.1.1.169
   H(+) + NADPH + 2-dehydropantoate <-> NADP(+) + (R)-pantoate  (intracellular)
   Genes: Pmen_0937 or Pmen_2549 or MetaCyc_GHR6_942_MONOMER or MetaCyc_GHR6_2593_MONOMER

7. (R)-Pantoate:beta-alanine ligase (AMP-forming) (MNXR4088_i), EC 6.3.2.1
   H(+) + diphosphate(3-) + AMP + (R)-pantothenate <-> beta-alanine zwitterion + ATP + (R)-pantoate  (intracellular)
   Genes: Pmen_3593 or MetaCyc_GHR6_3654_MONOMER

8. Pantothenate amidohydrolase (MNXR6078_i), EC 3.5.1.22
   H2O + (R)-pantothenate <-> beta-alanine zwitterion + (R)-pantoate  (intracellular)
   Genes: Pmen_3593

9. N-[(R)-4'-Phosphopantothenoyl]-L-cysteine carboxy-lyase (MNXR4382_i), EC 4.1.1.36
   H(+) + N-[(R)-4-phosphonatopantothenoyl]-L-cysteinate <-> CO(2) + D-pantetheine 4'-phosphate  (intracellular)
   Genes: Pmen_4377 or MetaCyc_GHR6_4452_MONOMER

10. ATP:pantothenate 4'-phosphotransferase (MNXR5843_i), EC 2.7.1.33, 2.7.1.34
   H(+) + D-pantetheine 4'-phosphate + ADP <-> pantetheine + ATP  (intracellular)
   Genes: Pmen_3925

11. ATP:pantetheine-4'-phosphate adenylyltransferase (MNXR4514_i), EC 2.7.7.3
   H(+) + ATP + D-pantetheine 4'-phosphate <-> diphosphate(3-) + 3'-dephospho-CoA(2-)  (intracellular)
   Genes: Pmen_4191 or MetaCyc_GHR6_4264_MONOMER

12. ATP:dephospho-CoA 3'-phosphotransferase (MNXR1772_i), EC 2.7.1.24
   H(+) + CoA + ADP <-> ATP + 3'-dephospho-CoA(2-)  (intracellular)
   Genes: Pmen_0772 or MetaCyc_GHR6_776_MONOMER

13. Dephospho-CoA nucleotidohydrolase (MNXR1773_i), EC 3.6.1.9
   H2O + 3'-dephospho-CoA(2-) <-> 2 H(+) + AMP + D-pantetheine 4'-phosphate  (intracellular)
   Genes: Pmen_4191

14. [Acyl-carrier-protein] 4'-pantetheine-phosphohydrolase (MNXR35616_i), EC 3.1.4.14
   H2O + holo-[acyl-carrier protein] <-> apo-[acyl-carrier protein] + D-pantetheine 4'-phosphate  (intracellular)

15. CoA:apo-[acyl-carrier-protein] pantetheinephosphotransferase (MNXR35618_i), EC 2.7.8.-, 2.7.8.7
   CoA + apo-[acyl-carrier protein] <-> adenosine 3',5'-bisphosphate + holo-[acyl-carrier protein]  (intracellular)
   Genes: MetaCyc_GHR6_3207_MONOMER

16. (R)-4'-Phosphopantothenate:L-cysteine ligase (MNXR4401_i), EC 6.3.2.5
   H(+) + diphosphate(3-) + AMP + N-[(R)-4-phosphonatopantothenoyl]-L-cysteinate <-> ATP + (R)-4'-phosphopantothenate + L-cysteine zwitterion  (intracellular)
   Genes: Pmen_4377

17. (R)-4'-Phosphopantothenate:L-cysteine ligase (MNXR4400_i), EC 6.3.2.5
   (R)-4'-phosphopantothenate + L-cysteine zwitterion + CTP(3-) <-> H(+) + diphosphate(3-) + CMP + N-[(R)-4-phosphonatopantothenoyl]-L-cysteinate  (intracellular)
   Genes: Pmen_4377 or MetaCyc_GHR6_4452_MONOMER

18. ATP:pantothenate 4'-phosphotransferase (MNXR15661_i), EC 2.7.1.33
   H(+) + N-[(R)-4-phosphonatopantothenoyl]-L-cysteinate + ADP <-> ATP + N-[(R)-pantothenoyl]-L-cysteinate  (intracellular)
   Genes: Pmen_3925

19. ATP:pantothenate 4'-phosphotransferase (MNXR4362_i), EC 2.7.1.33
   H(+) + (R)-4'-phosphopantothenate + ADP <-> ATP + (R)-pantothenate  (intracellular)
   Genes: Pmen_3925 or MetaCyc_GHR6_3992_MONOMER